One subsystem of AGORA2 Streptococcus agalactiae FSL S3 003, a genome-scale metabolic model of Streptococcus agalactiae FSL S3 003, version 2.01: 70 reactions and 50 genes.

1. 2,3-Cyclic UMP 3-nucleotidohydrolase, EC 3.1.4.16
   2,3-cyclic UMP(1-) + H2O -> 3-UMP(2-) + H+  (cytosol)
   Genes: WP_000033934.1 or SAG0048_RS111305
   MetaNetX MNXR34

2. 2,3-Cyclic CMP 3-nucleotidohydrolase, EC 3.1.4.16
   2,3-Cyclic CMP + H2O -> 3-cmp + H+  (cytosol)
   Genes: SAG0048_RS111305 or WP_000033934.1
   MetaNetX MNXR35

3. 2,3-Cyclic AMP 3-nucleotidohydrolase, EC 3.1.4.16
   2,3-Cyclic AMP + H2O -> 3-AMP(2-) + H+  (cytosol)
   Genes: SAG0048_RS111305 or WP_000033934.1
   MetaNetX MNXR36

4. 2,3-Cyclic GMP 3-nucleotidohydrolase, EC 3.1.4.16
   2,3-Cyclic GMP + H2O -> 3-GMP + H+  (cytosol)
   Genes: SAG0048_RS111305 or WP_000033934.1
   MetaNetX MNXR37

5. Adenylate Kinase, EC 2.7.4.3
   AMP + ATP <-> 2 ADP  (cytosol)
   Genes: 1154806.3.747_17.peg
   Rhea 12976; KEGG R00127; MetaNetX MNXR95450

6. Adentylate Kinase (GTP), EC 2.7.4.10, 2.7.4.4
   AMP + GTP <-> ADP + GDP  (cytosol)
   Genes: 1154806.3.747_17.peg
   MetaNetX MNXR95452

7. Adenylate Cyclase, EC 4.6.1.1
   ATP -> 3,5-cyclic AMP(1-) + Diphosphate  (cytosol)
   Genes: (SAG0048_RS121190 or WP_000149079.1) or (WP_000149079.1 or SAG0048_RS121190)
   Rhea 15392; KEGG R00089; MetaNetX MNXR95444

8. ADPribose Diphosphatase, EC 3.6.1.13
   ADPribose + H2O -> AMP + 2 H+ + alpha-D-Ribose 5-phosphate  (cytosol)
   Genes: SAG0048_RS118450 or QOR44_RS07540 [WP_000344991.1]
   MetaNetX MNXR95480

9. 3, 5-Bisphosphate Nucleotidase, EC 3.1.3.7, 3.1.3.97
   H2O + adenosine 3,5-bismonophosphate(4-) -> AMP + phosphate  (cytosol)
   Rhea 10043; KEGG R00188; MetaNetX MNXR96321

10. ATPcytidine 5-Phosphotransferase, EC 2.7.1.213, 2.7.1.48
   ATP + Cytidine -> ADP + CMP + H+  (cytosol)
   Genes: SAG0048_RS113775 or udk [WP_001227823.1]
   Rhea 24677; KEGG R00513; MetaNetX MNXR97041

11. cytidine kinase (GTP), EC 2.7.1.213, 2.7.1.48
   Cytidine + GTP -> CMP + GDP + H+  (cytosol)
   Genes: SAG0048_RS113775 or udk [WP_001227823.1]
   Rhea 28165; KEGG R00517; MetaNetX MNXR97042

12. Cytidylate Kinase (CMP), EC 2.7.4.14, 2.7.4.25
   ATP + CMP <-> ADP + CDP  (cytosol)
   Genes: SAG0048_RS115520 or cmk [WP_001084720.1]
   Rhea 11603; KEGG R00512; MetaNetX MNXR97047

13. adenylate kinase (CTP)
   AMP + CTP <-> ADP + CDP  (cytosol)
   Genes: 1154806.3.747_17.peg

14. Nucleoside-Diphosphate Kinase (ATP:CDP), EC 2.7.4.6
   ATP + CDP <-> ADP + CTP  (cytosol)
   Genes: SAG0048_RS113425 or WP_000438314.1
   Rhea 25240; KEGG R00570; MetaNetX MNXR101936

15. ribonucleoside-triphosphate reductase (CTP), EC 1.17.4.2
   CTP + Reduced thioredoxin -> dCTP + H2O + Oxidized thioredoxin  (cytosol)
   Genes: SAG0048_RS118210
   KEGG R02022; MetaNetX MNXR104076

16. adenylate kinase (dCTP)
   AMP + dCTP <-> ADP + dCDP  (cytosol)
   Genes: 1154806.3.747_17.peg

17. Cytidylate Kinase (dCMP), EC 2.7.4.13, 2.7.4.14, 2.7.4.25
   ATP + dCMP <-> ADP + dCDP  (cytosol)
   Genes: SAG0048_RS115520 or cmk [WP_001084720.1]
   Rhea 25097; KEGG R01665; MetaNetX MNXR97053

18. Nucleoside-Diphosphate Kinase (ATP:dCDP), EC 2.7.4.6
   ATP + dCDP <-> ADP + dCTP  (cytosol)
   Genes: SAG0048_RS113425 or WP_000438314.1
   Rhea 27681; KEGG R02326; MetaNetX MNXR101939

19. Ribonucleoside-Diphosphate Reductase (CDP), EC 1.17.4.1
   CDP + Reduced thioredoxin -> dCDP + H2O + Oxidized thioredoxin  (cytosol)
   Genes: (SAG0048_RS113810 or SAG0048_RS119595) and (SAG0048_RS119590 or SAG0048_RS111300) and (SAG0048_RS119585 or SAG0048_RS113815)
   KEGG R02024; MetaNetX MNXR104064

20. Deoxyuridine Kinase (ATP:Deoxyuridine), EC 2.7.1.145, 2.7.1.21
   ATP + Deoxyuridine -> ADP + dUMP + H+  (cytosol)
   Genes: SAG0048_RS121275 or QOR44_RS05390 [WP_000068109.1]
   Rhea 28209; KEGG R02099; MetaNetX MNXR97817

21. Thymidylate Synthase, EC 2.1.1.45
   dUMP + 5,10-Methylenetetrahydrofolate -> 7,8-Dihydrofolate + dTMP  (cytosol)
   Genes: 1154806.3.1258_20.peg
   KEGG R02101; MetaNetX MNXR104889

22. DTMP Kinase, EC 2.7.4.12, 2.7.4.13, 2.7.4.9
   ATP + dTMP -> ADP + dTDP  (cytosol)
   Genes: WP_000715592.1 or SAG0048_RS118305
   Rhea 13520; KEGG R02094; MetaNetX MNXR97804

23. adenylate kinase (dTTP)
   AMP + dTTP <-> ADP + dTDP  (cytosol)
   Genes: 1154806.3.747_17.peg

24. Nucleoside-Diphosphate Kinase (ATP:dTDP), EC 2.7.4.6
   ATP + dTDP <-> ADP + dTTP  (cytosol)
   Genes: SAG0048_RS113425 or WP_000438314.1
   Rhea 27685; KEGG R02093; MetaNetX MNXR101937

25. ATP:dUMP Phosphotransferase, EC 3.2.1.18
   ATP + dUMP <-> ADP + dUDP  (cytosol)
   Genes: gmk [WP_000003861.1] or SAG0048_RS119280
   MetaNetX MNXR70065

26. adenylate kinase (dUTP)
   AMP + dUTP <-> ADP + dUDP  (cytosol)
   Genes: 1154806.3.747_17.peg

27. Nucleoside-Diphosphate Kinase (ATP:dUDP), EC 2.7.4.6
   ATP + dUDP <-> ADP + dUTP  (cytosol)
   Genes: SAG0048_RS113425 or WP_000438314.1
   Rhea 28585; KEGG R02331; MetaNetX MNXR101938

28. Deoxyuridine Phosphorylase, EC 2.4.2.1, 2.4.2.2, 2.4.2.3, 2.4.2.4
   Deoxyuridine + phosphate <-> 2-Deoxy-D-ribose 1-phosphate + uracil  (cytosol)
   Genes: (SAG0048_RS116895 or SAG0048_RS116885) or (WP_000173383.1 or WP_001866071.1 or deoD [WP_000022113.1])
   Rhea 22827; KEGG R02484; MetaNetX MNXR97818

29. Nucleoside-Diphosphate Kinase (ATP:GDP), EC 2.7.4.6
   ATP + GDP <-> ADP + GTP  (cytosol)
   Genes: SAG0048_RS113425 or WP_000438314.1
   Rhea 27689; KEGG R00330; MetaNetX MNXR96119

30. Nucleoside-Diphosphate Kinase (ATP:DIDP), EC 2.7.4.6
   ATP + dIDP <-> ADP + dITP(4-)  (cytosol)
   Genes: WP_000438314.1
   Rhea 30942; KEGG R03530; MetaNetX MNXR101934

31. Nucleoside-Diphosphate Kinase (ATP:UDP), EC 2.7.4.6
   ATP + UDP <-> ADP + UTP  (cytosol)
   Genes: 1154806.3.1634_16.peg
   Rhea 25101; KEGG R00156; MetaNetX MNXR101935

32. CTP Synthase (NH3), EC 6.3.4.2
   ATP + Ammonium + UTP -> ADP + CTP + 2 H+ + phosphate  (cytosol)
   Genes: SAG0048_RS118690 or (SAG0048_RS118780 or WP_000514047.1)
   Rhea 16600; KEGG R00571; MetaNetX MNXR96944

33. UTPcytidine 5-phosphotransferase, EC 2.7.1.48
   Cytidine + UTP -> CMP + H+ + UDP  (cytosol)
   Genes: SAG0048_RS113775 or udk [WP_001227823.1]
   MetaNetX MNXR73672

34. ribonucleoside-triphosphate reductase (UTP), EC 1.17.4.2
   Reduced thioredoxin + UTP -> dUTP + H2O + Oxidized thioredoxin  (cytosol)
   Genes: SAG0048_RS118210
   KEGG R02023; MetaNetX MNXR104079

35. Uridine triphosphate:AMP phosphotransferase, EC 2.7.4.10
   AMP + UTP <-> ADP + UDP  (cytosol)
   Genes: 1154806.3.747_17.peg
   MetaNetX MNXR73615

36. ATP:nucleoside-phosphate phosphotransferase
   ATP + Nucleoside phosphate <-> ADP + Nucleoside diphosphate  (cytosol)
   Genes: gmk [WP_000003861.1] or SAG0048_RS119280

37. 5-Nucleotidase (AMP), EC 3.1.3.5
   AMP + H2O -> Adenosine + phosphate  (cytosol)
   Genes: SAG0048_RS115255
   Rhea 29378; KEGG R00183; MetaNetX MNXR102037

38. Adenosine Kinase, EC 2.7.1.20, 2.7.1.74
   Adenosine + ATP -> ADP + AMP + H+  (cytosol)
   Genes: coaE [WP_000930246.1] or SAG0048_RS116005
   Rhea 20827; KEGG R00185; MetaNetX MNXR95456

39. Purine-Nucleoside Phosphorylase (Adenosine), EC 2.4.2.1
   Adenosine + phosphate <-> Adenine + alpha-D-Ribose 1-phosphate  (cytosol)
   Genes: (SAG0048_RS116895 or SAG0048_RS116885) or (deoD [WP_000022113.1] or WP_001866071.1 or WP_000173383.1)
   Rhea 27645; KEGG R01561; MetaNetX MNXR103343

40. Purine-Nucleoside Phosphorylase (Xanthosine), EC 2.4.2.-, 2.4.2.1
   phosphate + xanthosine <-> alpha-D-Ribose 1-phosphate + Xanthine  (cytosol)
   Genes: (SAG0048_RS116885 or SAG0048_RS116895) or (deoD [WP_000022113.1] or WP_001866071.1 or WP_000173383.1)
   Rhea 27641; KEGG R02297; MetaNetX MNXR103349

41. Ribonucleoside-Diphosphate Reductase (ADP), EC 1.17.4.1
   ADP + Reduced thioredoxin -> dADP + H2O + Oxidized thioredoxin  (cytosol)
   Genes: (SAG0048_RS119595 or SAG0048_RS113810) and (SAG0048_RS111300 or SAG0048_RS119590) and (SAG0048_RS119585 or SAG0048_RS113815)
   KEGG R02017; MetaNetX MNXR104060

42. adenylate kinase (dATP)
   AMP + dATP <-> ADP + dADP  (cytosol)
   Genes: 1154806.3.747_17.peg

43. guanylate kinase (GMPdATP), EC 2.7.4.8
   dATP + GMP <-> dADP + GDP  (cytosol)
   Genes: SAG0048_RS119280 or gmk [WP_000003861.1]
   MetaNetX MNXR69139

44. Nucleoside-Diphosphate Kinase (ATP:dADP), EC 2.7.4.6
   ATP + dADP <-> ADP + dATP  (cytosol)
   Genes: SAG0048_RS113425 or WP_000438314.1
   Rhea 27677; KEGG R01137; MetaNetX MNXR101940

45. ATP:AMP Phosphotransferase Ec:2.7.4.11
   ATP + dAMP(2-) <-> ADP + dADP  (cytosol)
   Genes: WP_001050420.1 or SAG0048_RS117710
   MetaNetX MNXR68634

46. Ribonucleoside-Diphosphate Reductase (GDP), EC 1.17.4.1
   GDP + Reduced thioredoxin -> dGDP + H2O + Oxidized thioredoxin  (cytosol)
   Genes: (SAG0048_RS119590 or SAG0048_RS111300) and (SAG0048_RS113810 or SAG0048_RS119595) and (SAG0048_RS113815 or SAG0048_RS119585)
   KEGG R02019; MetaNetX MNXR104062

47. adenylate kinase (dGTP)
   AMP + dGTP <-> ADP + dGDP  (cytosol)
   Genes: 1154806.3.747_17.peg

48. Deoxyguanylate Kinase (dGMP:ATP), EC 2.7.4.12, 2.7.4.13, 2.7.4.8
   ATP + dGMP <-> ADP + dGDP  (cytosol)
   Genes: (SAG0048_RS119280 or gmk [WP_000003861.1]) or (SAG0048_RS119280 or gmk [WP_000003861.1])
   Rhea 12700; KEGG R02090; MetaNetX MNXR97320

49. Nucleoside-Diphosphate Kinase (ATP:dGDP), EC 2.7.4.6
   ATP + dGDP <-> ADP + dGTP  (cytosol)
   Genes: SAG0048_RS113425 or WP_000438314.1
   Rhea 27693; KEGG R01857; MetaNetX MNXR96118

50. Nucleoside triphosphate tripolyhydrolase, EC 3.1.5.1
   dGTP + H2O -> Deoxyguanosine + triphosphate(5-)  (cytosol)
   Genes: SAG0048_RS116515
   MetaNetX MNXR69563

51. ATP:Deoxyguanosine 5-Phosphotransferase, EC 2.7.1.113
   ATP + Deoxyguanosine -> ADP + dGMP + H+  (cytosol)
   Genes: (SAG0048_RS111610 and (WP_000909526.1 or SAG0048_RS111610)) or SAG0048_RS111610
   MetaNetX MNXR1527

52. 5-Nucleotidase (dGMP), EC 3.1.3.5, 3.1.3.89
   dGMP + H2O -> Deoxyguanosine + phosphate  (cytosol)
   Genes: SAG0048_RS115255
   Rhea 29382; KEGG R01968; MetaNetX MNXR102038

53. adenylate kinase (Inorganic triphosphate), EC 2.7.4.3
   AMP + triphosphate(5-) <-> ADP + Diphosphate  (cytosol)
   Genes: WP_001050420.1 or SAG0048_RS117710
   MetaNetX MNXR480

54. Ribonucleoside-Diphosphate Reductase (UDP), EC 1.17.4.1
   Reduced thioredoxin + UDP -> dUDP + H2O + Oxidized thioredoxin  (cytosol)
   Genes: (SAG0048_RS119585 or SAG0048_RS113815) and (SAG0048_RS119595 or SAG0048_RS113810) and (SAG0048_RS111300 or SAG0048_RS119590)
   KEGG R02018; MetaNetX MNXR104066

55. ribonucleoside-triphosphate reductase (ATP), EC 1.17.4.2
   ATP + Reduced thioredoxin -> dATP + H2O + Oxidized thioredoxin  (cytosol)
   Genes: SAG0048_RS118210
   KEGG R02014; MetaNetX MNXR104070

56. ribonucleoside-triphosphate reductase (GTP), EC 1.17.4.2
   GTP + Reduced thioredoxin -> dGTP + H2O + Oxidized thioredoxin  (cytosol)
   Genes: SAG0048_RS118210
   KEGG R02020; MetaNetX MNXR104073

57. Thymidine Kinase (ATP:Thymidine), EC 2.7.1.145, 2.7.1.21
   ATP + Thymidine -> ADP + dTMP + H+  (cytosol)
   Genes: QOR44_RS05390 [WP_000068109.1] or SAG0048_RS121275
   KEGG R01567; MetaNetX MNXR104885

58. UMP Kinase, EC 2.7.4.14, 2.7.4.22, 2.7.4.4
   ATP + UMP <-> ADP + UDP  (cytosol)
   Genes: (SAG0048_RS117710 or WP_001050420.1) or (gmk [WP_000003861.1] or SAG0048_RS119280)
   KEGG R00158; MetaNetX MNXR105118

59. Adenylosuccinate Synthase, EC 6.3.4.4
   L-aspartate + GTP + IMP -> N6-(1,2-Dicarboxyethyl)-AMP + GDP + 2 H+ + phosphate  (cytosol)
   Genes: 1154806.3.2009.peg
   Rhea 15756; KEGG R01135; MetaNetX MNXR95495

60. ITPcytidine 5-phosphotransferase, EC 2.7.4.14
   Cytidine + ITP(3-) -> CMP + H+ + IDP(3-)  (cytosol)
   Genes: cmk [WP_001084720.1] or SAG0048_RS115520
   MetaNetX MNXR73711

61. Nucleoside-Diphosphate Kinase (ATP:IDP), EC 2.7.4.6
   ATP + IDP(3-) <-> ADP + ITP(3-)  (cytosol)
   Genes: SAG0048_RS113425 or WP_000438314.1
   Rhea 30350; KEGG R00722; MetaNetX MNXR101941

62. Deoxyadenosine Deaminase, EC 3.5.4.4
   2-deoxyadenosine + H2O + H+ -> Deoxyinosine + Ammonium  (cytosol)
   Genes: WP_000189639.1 or SAG0048_RS119035
   Rhea 28193; KEGG R02556; MetaNetX MNXR97076

63. Deoxyadenosine Kinase, EC 2.7.1.145, 2.7.1.74, 2.7.1.76
   ATP + 2-deoxyadenosine -> ADP + dAMP(2-) + H+  (cytosol)
   Genes: SAG0048_RS111610 and (SAG0048_RS111610 or WP_000909526.1)
   Rhea 23455; KEGG R02089; MetaNetX MNXR97079

64. 5-Nucleotidase (dAMP), EC 3.1.3.5, 3.1.3.89
   dAMP(2-) + H2O -> 2-deoxyadenosine + phosphate  (cytosol)
   Genes: SAG0048_RS115255
   Rhea 29374; KEGG R02088; MetaNetX MNXR102036

65. Guanylate Kinase (GMP:ATP), EC 2.7.4.8
   ATP + GMP <-> ADP + GDP  (cytosol)
   Genes: (gmk [WP_000003861.1] or SAG0048_RS119280) or (SAG0048_RS119280 or gmk [WP_000003861.1])
   Rhea 20783; KEGG R00332; MetaNetX MNXR100144

66. GMP Reductase, EC 1.7.1.7
   GMP + 2 H+ + NADPH -> IMP + NADP+ + Ammonium  (cytosol)
   Genes: 1154806.3.19.peg
   Rhea 17188; KEGG R01134; MetaNetX MNXR100382

67. IMP Dehydrogenase, EC 1.1.1.205
   H2O + IMP + NAD+ -> H+ + NADH + Xanthosine 5-phosphate  (cytosol)
   Genes: 1154806.3.305_19.peg
   Rhea 11711; KEGG R01130; MetaNetX MNXR100830

68. GMP Synthase, EC 6.3.5.2
   ATP + L-glutamine + H2O + Xanthosine 5-phosphate -> AMP + L-glutamate + GMP + 2 H+ + Diphosphate  (cytosol)
   Genes: 1154806.3.709_17.peg
   Rhea 11683; KEGG R01231; MetaNetX MNXR100384

69. 5-Nucleotidase (GMP), EC 3.1.3.5
   GMP + H2O -> Guanosine + phosphate  (cytosol)
   Genes: SAG0048_RS115255
   Rhea 27717; KEGG R01227; MetaNetX MNXR100381

70. 5-Nucleotidase (XMP), EC 3.1.3.5
   H2O + Xanthosine 5-phosphate -> phosphate + xanthosine  (cytosol)
   Genes: SAG0048_RS115255
   Rhea 28533; KEGG R02719; MetaNetX MNXR102029

Genes: WP_000033934.1, SAG0048_RS111305, 1154806.3.747_17.peg, WP_001050420.1, SAG0048_RS117710, SAG0048_RS121190, WP_000149079.1, coaE, SAG0048_RS116005, SAG0048_RS118450, QOR44_RS07540, 1154806.3.2009.peg, SAG0048_RS118690, SAG0048_RS118780, WP_000514047.1, SAG0048_RS113775, udk, cmk, SAG0048_RS115520, WP_000189639.1, SAG0048_RS119035, SAG0048_RS111610, WP_000909526.1, SAG0048_RS119280, gmk, WP_000715592.1, SAG0048_RS118305, SAG0048_RS121275, QOR44_RS05390, SAG0048_RS116895, SAG0048_RS116885, WP_000173383.1, WP_001866071.1, deoD, 1154806.3.19.peg, 1154806.3.709_17.peg, 1154806.3.305_19.peg, SAG0048_RS113425, WP_000438314.1, 1154806.3.1634_16.peg, SAG0048_RS115255, SAG0048_RS116515, SAG0048_RS119595, SAG0048_RS113810, SAG0048_RS111300, SAG0048_RS119590, SAG0048_RS119585, SAG0048_RS113815, SAG0048_RS118210, 1154806.3.1258_20.peg

Subsystem: Nucleotide interconversion